One subsystem of Path2Models BMID000000142468, a genome-scale metabolic model of Escherichia coli P12b: 4 reactions and 5 genes.
The model assigns no subsystems; reactions are grouped by the KEGG pathway of their KEGG reaction, so a group may be only a fragment of its pathway. Arrows are two-way because the pipeline did not curate directions.

- 15(S)-HPETE(1-) + 2 glutathione ⇌ glutathione disulfide(2-) + H2O + 15(S)-HETE(1-) in the intracellular. Glutathione: 15-HPETE oxidoreductase (EC 1.11.1.9), encoded by P12B_c1373.
- 2 glutathione + 5(S)-HPTE ⇌ glutathione disulfide(2-) + H2O + 5-hydroxy-6E,8Z,11Z,14Z-icosatetraenoate in the intracellular. Glutathione: 5-HPETE oxidoreductase (EC 1.11.1.9), encoded by P12B_c1373.
- arachidonate + 1-acylglycerophosphocholine ⇌ a 1,2-diacyl-sn-glycero-3-phosphocholine + H2O in the intracellular. Phosphatidylcholine 2-acylhydrolase (EC 3.1.1.4), encoded by P12B_c3945.
- H(+) + an L-amino acid + leukotriene C4 ⇌ 5-L-glutamyl amino acid + leukotriene D4 in the intracellular. (5-Glutamyl)-peptide:amino-acid 5-glutamyltransferase (EC 2.3.2.2), encoded by P12B_c3545 or MetaCyc_GI9X_2124_MONOMER or MetaCyc_GI9X_3613_MONOMER.

Subsystem: Arachidonic acid metabolism